5-aminoimidazole ribonucleotide biosynthesis I in Blautia producta
Subsystem of YL58 (AGStecher/OMM12-Resource), a genome-scale metabolic model of Blautia producta. It holds 3 reactions and 3 genes.

reaction | equation | compartment | EC | gene rule | PMID
5-phosphoribosylamine:diphosphate phospho-alpha-D-ribosyltransferase (glutamate-amidating) | H2O + L-Glutamine + PRPP -> PPi + H+ + L-Glutamate + 5-Phosphoribosylamine | cytosol | 2.4.2.14 | QQQ91153_1 | -
5-Phospho-D-ribosylamine:glycine ligase (ADP-forming) | ATP + Glycine + 5-Phosphoribosylamine -> Phosphate + H+ + ADP + GAR | cytosol | 6.3.4.13, 6.3.1.3 | QQQ93808_1 | -
2-(Formamido)-N1-(5-phosphoribosyl)acetamidine cyclo-ligase (ADP-forming) | ATP + 5'-Phosphoribosylformylglycinamidine -> Phosphate + H+ + ADP + AIR | cytosol | 6.3.3.1 | QQQ93810_1 | -

Genes: QQQ91153_1, QQQ93808_1, QQQ93810_1